# Cardiolipin Biosynthesis CL(i-13:0/i-24:0/18:2(9Z,11Z)/i-16:0) (SMP0060512, PW061462)

Organism: Homo sapiens
Category: Metabolite Pathway / Disease

## Reactions and transport
1. NADH + Dihydroxyacetone phosphate + Hydrogen Ion => NAD + Glycerol 3-phosphate; catalysed by Glycerol-3-phosphate dehydrogenase [NAD(+)], cytoplasmic (GPD1)
2. Isotridecanoyl-CoA + Glycerol 3-phosphate => Coenzyme A + LPA(i-13:0/0:0); catalysed by Glycerol-3-phosphate acyltransferase 1, mitochondrial (GPAM)
3. Isotetracosanoyl-CoA + LPA(i-13:0/0:0) => Coenzyme A + PA(i-13:0/i-24:0); catalysed by 1-acyl-sn-glycerol-3-phosphate acyltransferase epsilon (AGPAT5)
4. Cytidine triphosphate + PA(i-13:0/i-24:0) => CDP-DG(i-13:0/i-24:0) + Pyrophosphate; catalysed by Phosphatidate cytidylyltransferase 2 (CDS2); EC 2.7.7.41
5. CDP-DG(i-13:0/i-24:0) + Glycerol 3-phosphate => Cytidine monophosphate + PGP(i-13:0/i-24:0); catalysed by CDP-diacylglycerol--glycerol-3-phosphate 3-phosphatidyltransferase, mitochondrial (PGS1); EC 2.7.8.5
6. Water + PGP(i-13:0/i-24:0) => PG(i-13:0/i-24:0) + Phosphate; catalysed by Phosphatidylglycerophosphatase and protein-tyrosine phosphatase 1 (PTPMT1)
7. PG(i-13:0/i-24:0) + CDP-DG(18:2(9Z,11Z)/i-16:0) => Cytidine monophosphate + CL(i-13:0/i-24:0/18:2(9Z,11Z)/i-16:0); catalysed by Cardiolipin synthase (CRLS1)

## Linked pathways
Glycolysis via Dihydroxyacetone phosphate

## Proteins
Phosphatidate cytidylyltransferase 2 (CDS2, O95674); Cardiolipin synthase (CRLS1, Q9UJA2); CDP-diacylglycerol--glycerol-3-phosphate 3-phosphatidyltransferase, mitochondrial (PGS1, Q32NB8); Glycerol-3-phosphate acyltransferase 1, mitochondrial (GPAM, Q9HCL2); Glycerol-3-phosphate dehydrogenase [NAD(+)], cytoplasmic (GPD1, P21695); Phosphatidylglycerophosphatase and protein-tyrosine phosphatase 1 (PTPMT1, Q8WUK0); 1-acyl-sn-glycerol-3-phosphate acyltransferase epsilon (AGPAT5, Q9NUQ2)

## Metabolites
CDP-DG(18:2(9Z,11Z)/i-16:0); CDP-DG(i-13:0/i-24:0); CL(i-13:0/i-24:0/18:2(9Z,11Z)/i-16:0); Coenzyme A; Cytidine monophosphate; Cytidine triphosphate; Dihydroxyacetone phosphate; Glycerol 3-phosphate; Hydrogen Ion; Isotetracosanoyl-CoA; Isotridecanoyl-CoA; LPA(i-13:0/0:0); NAD; NADH; PA(i-13:0/i-24:0); PG(i-13:0/i-24:0); PGP(i-13:0/i-24:0); Phosphate; Pyrophosphate; Water

## Summary
Cardiolipin (CL) is an important component of the inner mitochondrial membrane where it constitutes about 20% of the total lipid composition. It is essential for the optimal function of numerous enzymes that are involved in mitochondrial energy metabolism. (Wikipedia) Cardiolipin biosynthesis occurs mainly in the mitochondria, but there also exists an alternative synthesis route for CDP-diacylglycerol that takes place in the endoplasmic reticulum. This second route may supplement this pathway. All membrane-localized enzymes are coloured dark green in the image. First, dihydroxyacetone phosphate (or glycerone phosphate) from glycolysis is used by the cytosolic enzyme glycerol-3-phosphate dehydrogenase [NAD(+)] to synthesize sn-glycerol 3-phosphate. Second, the mitochondrial outer membrane enzyme glycerol-3-phosphate acyltransferase esterifies an acyl-group to the sn-1 position of sn-glycerol 3-phosphate to form 1-acyl-sn-glycerol 3-phosphate (lysophosphatidic acid or LPA). Third, the enzyme 1-acyl-sn-glycerol-3-phosphate acyltransferase converts LPA into phosphatidic acid (PA or 1,2-diacyl-sn-glycerol 3-phosphate) by esterifying an acyl-group to the sn-2 position of the glycerol backbone. PA is then transferred to the inner mitochondrial membrane to continue cardiolipin synthesis. Fourth, magnesium-dependent phosphatidate cytidylyltransferase catalyzes the conversion of PA into CDP-diacylglycerol. Fifth, CDP-diacylglycerol--glycerol-3-phosphate 3-phosphatidyltransferase synthesizes phosphatidylglycerophosphate (PGP). Sixth, phosphatidylglycerophosphatase and protein-tyrosine phosphatase dephosphorylates PGP to form phosphatidylglycerol (PG). Last, cardiolipin synthase catalyzes the synthesis of cardiolipin by transferring a phosphatidyl group from a second CDP-diacylglycerol to PG. It requires a divalent metal cation cofactor. Newly synthesized cardiolipins undergo remodeling, a process carried out by the enzyme tafazzin. A mutated tafazzin gene disrupts this post-synthetic remodeling and causes Barth syndrome (BTHS), an X-linked human disease (PMID: 16973164). BTHS patients seem to lack acyl specificity and consequently, many potential cardiolipin species can exist (PMID: 16226238).

## References
PMID 16678169, PMID 21173190, PMID 22409430, PMID 18238778, PMID 16460752, PMID 24549054, PMID 7772607, PMID 14702039, PMID 17974005